Transport, Outer Membrane in Escherichia coli str. K-12 substr. MG1655
Subsystem of glycolateanerobicNO3 (SBRG/MetPath), a genome-scale metabolic model of Escherichia coli str. K-12 substr. MG1655. It holds 46 reactions and 24 genes.

1. 1,4-alpha-D-glucan transport via diffusion (extracellular to periplasm) irreversible (14GLUCANtexi), EC 2.4.1.161
   1,4-alpha-D-glucan [extracellular space] → 1,4-alpha-D-glucan [periplasm]
   Genes: lamB [b4036]

2. N-acetylneuraminate transport via diffusion (extracellular to periplasm) (ACNAMtex)
   N-Acetylneuraminate [extracellular space] ⇌ N-Acetylneuraminate [periplasm]
   Genes: nanC [b4311] or ompF [b0929] or ompC [b2215]

3. Adenosine transport via diffusion (extracellular to periplasm) (ADNtex)
   Adenosine [extracellular space] ⇌ Adenosine [periplasm]
   Genes: tsx [b0411]

4. Adenosylcobalimin transport via ton system (extermal) (ADOCBLtonex)
   Adenosylcobalamin [extracellular space] + H+ [periplasm] → H+ [cytosol] + Adenosylcobalamin [periplasm]
   Genes: btuB [b3966] and (tonB [b1252] and exbD [b3005] and exbB [b3006])

5. Aerobactin secretion (to extracellular) (ARBTNtex)
   Aerobactin minus Fe3 [periplasm] + H+ [periplasm] → H+ [cytosol] + Aerobactin minus Fe3 [extracellular space]

6. Aerobactin transport via ton system (extracellular) (ARBTNtonex)
   Aerobactin [extracellular space] + H+ [periplasm] → H+ [cytosol] + Aerobactin [periplasm]

7. Cobinamide transport via ton system (extermal) (CBItonex)
   Cobinamide [extracellular space] + H+ [periplasm] → H+ [cytosol] + Cobinamide [periplasm]
   Genes: btuB [b3966] and (tonB [b1252] and exbD [b3005] and exbB [b3006])

8. Cob(1)alamin transport via ton system (extermal) (CBL1tonex)
   Cob(I)alamin [extracellular space] + H+ [periplasm] → H+ [cytosol] + Cob(I)alamin [periplasm]
   Genes: btuB [b3966] and (tonB [b1252] and exbD [b3005] and exbB [b3006])

9. Chloramphenicol transport via TolC system (CMtpp)
   Chloramphenicol [periplasm] + H+ [periplasm] → H+ [cytosol] + Chloramphenicol [extracellular space]
   Genes: (acrA [b0463] and acrB [b0462] and tolC [b3035]) or (acrA [b0463] and acrD [b2470] and tolC [b3035])

10. Coprogen transport via ton system (extracellular) (CPGNtonex)
   Coprogen [extracellular space] + H+ [periplasm] → H+ [cytosol] + Coprogen [periplasm]
   Genes: fhuE [b1102] and (tonB [b1252] and exbD [b3005] and exbB [b3006])

11. Copper transport out via proton antiport (CUt3)
   Cu+ [cytosol] + H+ [extracellular space] → H+ [cytosol] + Cu+ [extracellular space]
   Genes: cusC [b0572] and cusF [b0573] and cusB [b0574] and cusA [b0575]

12. Deoxyadenosine transport via diffusion (extracellular to periplasm) (DADNtex)
   Deoxyadenosine [extracellular space] ⇌ Deoxyadenosine [periplasm]
   Genes: tsx [b0411]

13. Deoxycytidine transport via diffusion (extracellular to periplasm) (DCYTtex)
   Deoxycytidine [extracellular space] ⇌ Deoxycytidine [periplasm]
   Genes: tsx [b0411]

14. Fatty acid (dodecanoate) transport via facilitated irreversible diffusion (extracellular to periplasm) (DDCAtexi)
   Dodecanoate (n-C12:0) [extracellular space] → Dodecanoate (n-C12:0) [periplasm]
   Genes: fadL [b2344]

15. Doxorubicin transport via TolC system (DOXRBCNtpp)
   Doxorubicin [periplasm] + H+ [periplasm] → H+ [cytosol] + Doxorubicin [extracellular space]
   Genes: (acrA [b0463] and acrB [b0462] and tolC [b3035]) or (acrA [b0463] and acrD [b2470] and tolC [b3035])

16. Deoxyuridine transport via diffusion (extracellular to periplasm) (DURItex)
   Deoxyuridine [extracellular space] ⇌ Deoxyuridine [periplasm]
   Genes: tsx [b0411]

17. Ferric-dicitrate transport via ton system (extracellular) (FE3DCITtonex)
   Fe(III)dicitrate [extracellular space] + H+ [periplasm] → H+ [cytosol] + Fe(III)dicitrate [periplasm]
   Genes: fecA [b4291] and (tonB [b1252] and exbD [b3005] and exbB [b3006])

18. Ferric 2,3-dihydroxybenzoylserine transport via ton system (extracellular) (FE3DHBZStonex)
   Ferric 2,3-dihydroxybenzoylserine [extracellular space] + H+ [periplasm] → H+ [cytosol] + Ferric 2,3-dihydroxybenzoylserine [periplasm]
   Genes: (fiu [b0805] and (tonB [b1252] and exbD [b3005] and exbB [b3006])) or (cirA [b2155] and (tonB [b1252] and exbD [b3005] and exbB [b3006]))

19. Fe(III)hydroxamine transport via ton system (extracellular) (FE3HOXtonex)
   Fe(III)hydroxamate [extracellular space] + H+ [periplasm] → H+ [cytosol] + Fe(III)hydroxamate [periplasm]
   Genes: fhuA [b0150] and (tonB [b1252] and exbD [b3005] and exbB [b3006])

20. Ferrichrome transport via ton system (extracellular) (FECRMtonex)
   Ferrichrome [extracellular space] + H+ [periplasm] → H+ [cytosol] + Ferrichrome [periplasm]
   Genes: fhuA [b0150] and (tonB [b1252] and exbD [b3005] and exbB [b3006])

21. Fe-enterobactin transport via ton system (extracellular) (FEENTERtonex)
   Fe-enterobactin [extracellular space] + H+ [periplasm] → H+ [cytosol] + Fe-enterobactin [periplasm]
   Genes: fepA [b0584] and (tonB [b1252] and exbD [b3005] and exbB [b3006])

22. Ferroxamine transport via ton system (extracellular) (FEOXAMtonex)
   Ferroxamine [extracellular space] + H+ [periplasm] → H+ [cytosol] + Ferroxamine [periplasm]
   Genes: fhuA [b0150] and (tonB [b1252] and exbD [b3005] and exbB [b3006])

23. Fusidic acid transport via TolC system (FUSAtpp)
   Fusidic acid [periplasm] + H+ [periplasm] → H+ [cytosol] + Fusidic acid [extracellular space]
   Genes: (acrA [b0463] and acrB [b0462] and tolC [b3035]) or (acrA [b0463] and acrD [b2470] and tolC [b3035])

24. Glucose transport via diffusion (extracellular to periplasm) (GLCtex_copy2)
   D-Glucose [extracellular space] → D-Glucose [periplasm]
   Genes: lamB [b4036]

25. Guanine transport via diffusion (extracellular to periplasm) (GUAtex)
   Guanine [extracellular space] ⇌ Guanine [periplasm]
   Genes: tsx [b0411]

26. Hexadecanoate transport via facilitated irreversible diffusion (extracellular to periplasm) (HDCAtexi)
   Hexadecanoate (n-C16:0) [extracellular space] → Hexadecanoate (n-C16:0) [periplasm]
   Genes: fadL [b2344]

27. Hexadecenoate transport via facilitated irreversible diffusion (extracellular to periplasm) (HDCEAtexi)
   Hexadecenoate (n-C16:1) [extracellular space] → Hexadecenoate (n-C16:1) [periplasm]
   Genes: fadL [b2344]

28. Inosine transport via diffusion (extracellular to periplasm) (INStex)
   Inosine [extracellular space] ⇌ Inosine [periplasm]
   Genes: tsx [b0411]

29. Maltohexaose transport via diffusion (extracellular to periplasm) irreversible (MALTHXtexi)
   Maltohexaose [extracellular space] → Maltohexaose [periplasm]
   Genes: lamB [b4036]

30. MaltopentaoseMaltotriose transport via diffusion (extracellular to periplasm) irreversible (MALTPTtexi)
   Maltopentaose [extracellular space] → Maltopentaose [periplasm]
   Genes: lamB [b4036]

31. Maltotriose transport via diffusion (extracellular to periplasm) irreversible (MALTTRtexi)
   Maltotriose [extracellular space] → Maltotriose [periplasm]
   Genes: lamB [b4036]

32. MaltotetraoseMaltotriose transport via diffusion (extracellular to periplasm) irreversible (MALTTTRtexi)
   Maltotetraose [extracellular space] → Maltotetraose [periplasm]
   Genes: lamB [b4036]

33. MaltoseMaltotriose transport via diffusion (extracellular to periplasm) irreversible (MALTtexi)
   Maltose [extracellular space] → Maltose [periplasm]
   Genes: lamB [b4036]

34. Minocycline transport via TolC system (MINCYCtpp)
   H+ [periplasm] + Minocycline [periplasm] → H+ [cytosol] + Minocycline [extracellular space]
   Genes: (acrA [b0463] and acrB [b0462] and tolC [b3035]) or (acrA [b0463] and acrD [b2470] and tolC [b3035])

35. Myo-inositol phosphate transport via diffusion (extracellular to periplasm) (MINOHPtexi)
   Myo-Inositol hexakisphosphate [extracellular space] → Myo-Inositol hexakisphosphate [periplasm]

36. Octadecanoate transport via facilitated irreversible diffusion (extracellular to periplasm) (OCDCAtexi)
   Octadecanoate (n-C18:0) [extracellular space] → Octadecanoate (n-C18:0) [periplasm]
   Genes: fadL [b2344]

37. Octadecenoate (n-C18:1) transport via facilitated irreversible diffusion (extracellular to periplasm) (OCDCEAtexi)
   Octadecenoate (n-C18:1) [extracellular space] → Octadecenoate (n-C18:1) [periplasm]
   Genes: fadL [b2344]

38. Protoheme transport irreversible out via diffusion (periplasm to extracellular) (PHEMEtiex)
   Protoheme [periplasm] → Protoheme [extracellular space]

39. Tetradecanoate transport via facilitated irreversible diffusion (extracellular to periplasm) (TTDCAtexi)
   Tetradecanoate (n-C14:0) [extracellular space] → Tetradecanoate (n-C14:0) [periplasm]
   Genes: fadL [b2344]

40. Tetradecenoate transport via facilitated irreversible diffusion (extracellular to periplasm) (TTDCEAtexi)
   Tetradecenoate (n-C14:1) [extracellular space] → Tetradecenoate (n-C14:1) [periplasm]
   Genes: fadL [b2344]

41. Tetracycline transport via TolC system (TTRCYCtpp)
   H+ [periplasm] + Tetracycline [periplasm] → H+ [cytosol] + Tetracycline [extracellular space]
   Genes: (acrA [b0463] and acrB [b0462] and tolC [b3035]) or (acrA [b0463] and acrD [b2470] and tolC [b3035])

42. Uridine transport via diffusion (extracellular to periplasm) (URItex)
   Uridine [extracellular space] ⇌ Uridine [periplasm]
   Genes: tsx [b0411]

43. Novobiocin transport via diffusion (extracellular to periplasm) (NOVBCNtex)
   Novobiocin [extracellular space] ⇌ Novobiocin [periplasm]
   Genes: none (spontaneous)

44. Novobiocin transport via TolC system (NOVBCNtpp)
   H+ [periplasm] + Novobiocin [periplasm] → H+ [cytosol] + Novobiocin [extracellular space]
   Genes: (acrA [b0463] and acrB [b0462] and tolC [b3035]) or (acrA [b0463] and acrD [b2470] and tolC [b3035])

45. Rifampin transport via diffusion (extracellular to periplasm) (RFAMPtex)
   Rifampin [extracellular space] ⇌ Rifampin [periplasm]
   Genes: none (spontaneous)

46. Rifampin transport via TolC system (RFAMPtpp)
   H+ [periplasm] + Rifampin [periplasm] → H+ [cytosol] + Rifampin [extracellular space]
   Genes: (acrA [b0463] and acrB [b0462] and tolC [b3035]) or (acrA [b0463] and acrD [b2470] and tolC [b3035])

Genes: lamB, nanC, ompF, ompC, tsx, btuB, tonB, exbD, exbB, acrA, acrB, tolC, acrD, fhuE, cusC, cusF, cusB, cusA, fadL, fecA, fiu, cirA, fhuA, fepA